Cardiolipin Biosynthesis CL(8:0/12:0/i-13:0/19:0) (SMP0305239)

Organism: Mus musculus
Category: Metabolite Pathway / Metabolic

Summary:
Cardiolipin (CL) is an important component of the inner mitochondrial membrane where it constitutes about 20% of the total lipid composition. It is essential for the optimal function of numerous enzymes that are involved in mitochondrial energy metabolism (Wikipedia). Cardiolipin biosynthesis occurs mainly in the mitochondria, but there also exists an alternative synthesis route for CDP-diacylglycerol that takes place in the endoplasmic reticulum. This second route may supplement this pathway. All membrane-localized enzymes are coloured dark green in the image. First, dihydroxyacetone phosphate (or glycerone phosphate) from glycolysis is used by the cytosolic enzyme glycerol-3-phosphate dehydrogenase [NAD(+)] to synthesize sn-glycerol 3-phosphate. Second, the mitochondrial outer membrane enzyme glycerol-3-phosphate acyltransferase esterifies an acyl-group to the sn-1 position of sn-glycerol 3-phosphate to form 1-acyl-sn-glycerol 3-phosphate (lysophosphatidic acid or LPA). Third, the enzyme 1-acyl-sn-glycerol-3-phosphate acyltransferase converts LPA into phosphatidic acid (PA or 1,2-diacyl-sn-glycerol 3-phosphate) by esterifying an acyl-group to the sn-2 position of the glycerol backbone. PA is then transferred to the inner mitochondrial membrane to continue cardiolipin synthesis. Fourth, magnesium-dependent phosphatidate cytidylyltransferase catalyzes the conversion of PA into CDP-diacylglycerol. Fifth, CDP-diacylglycerol--glycerol-3-phosphate 3-phosphatidyltransferase synthesizes phosphatidylglycerophosphate (PGP). Sixth, phosphatidylglycerophosphatase and protein-tyrosine phosphatase dephosphorylates PGP to form phosphatidylglycerol (PG). Last, cardiolipin synthase catalyzes the synthesis of cardiolipin by transferring a phosphatidyl group from a second CDP-diacylglycerol to PG. It requires a divalent metal cation cofactor.

Reactions among these elements:
1. Dihydroxyacetone phosphate + NADH => Glycerol 3-phosphate + NAD; enzyme: Glycerol-3-phosphate dehydrogenase [NAD(+)], cytoplasmic (Gpd1)
2. Octanoyl-CoA + Glycerol 3-phosphate => Coenzyme A + LysoPA(8:0/0:0); enzyme: Glycerol-3-phosphate acyltransferase (Gpam)
3. LysoPA(8:0/0:0) + Lauroyl-CoA => Coenzyme A + PA(8:0/12:0); enzyme: 1-Acyl-sn-glycerol-3-phosphate acyltransferase epsilon

Proteins:
Glycerol-3-phosphate dehydrogenase [NAD(+)], cytoplasmic (Gpd1, P13707); Glycerol-3-phosphate dehydrogenase [NAD(+)], cytoplasmic (Gpd1, Q5DTS5); 1-Acyl-sn-glycerol-3-phosphate acyltransferase epsilon (Agpat5, Q9D1E8); 1-acyl-sn-glycerol-3-phosphate acyltransferase epsilon (Agpat5, Q8CGN6); Phosphatidate cytidylyltransferase 2 (Cds2, Q99L43); Phosphatidate cytidylyltransferase 2 (Cds2, Q6NSU1); CDP-diacylglycerol--glycerol-3-phosphate 3-phosphatidyltransferase, mitochondrial (Pgs1, Q8BHF7); CDP-diacylglycerol--glycerol-3-phosphate 3-phosphatidyltransferase, mitochondrial (Pgs1, Q8R4R7); Phosphatidylglycerophosphatase and protein-tyrosine phosphatase 1 (Ptpmt1, Q66GT5); Phosphatidylglycerophosphatase and protein-tyrosine phosphatase 1 (Ptpmt1, Q9D622); Glycerol-3-phosphate acyltransferase; Cardiolipin synthase

Genes in the diagram:
Gpam, Crls1

Metabolites:
Coenzyme A; Cytidine monophosphate; Cytidine triphosphate; Dihydroxyacetone phosphate; Glycerol 3-phosphate; Hydrogen Ion; Lauroyl-CoA; LysoPA(8:0/0:0); NAD; NADH; Octanoyl-CoA; PA(8:0/12:0); PG(16:0/16:0); Phosphate; Pyrophosphate; Water

References:
PMID 3027100, PMID 3755721, PMID 3015943, PMID 1721057, PMID 16682971, PMID 16141072